A KEGG organism pathway
Organism: Streptococcus pyogenes HSC5 (serotype M14) (Prokaryotes > Bacteria > Bacilli > Streptococcus)
The steps and any description are KEGG's general ones. This genome's genes are matched to them by orthology.
Only part of this genome's gene assignments is listed here.

Genes
* L897_08325: polyribonucleotide nucleotidyltransferase [K00962; EC 2.7.7.8]
* L897_09115: replicative DNA helicase [K02314; EC 5.6.2.3]
* L897_01030: DNA polymerase I [K02335; EC 2.7.7.7]
* dnaE (L897_04890): DNA polymerase III subunit alpha [K02337; EC 2.7.7.7]
* L897_00010: DNA polymerase III subunit beta [K02338; EC 2.7.7.7]
* L897_05700: DNA polymerase III subunit delta [K02340; EC 2.7.7.7]
* L897_01795: DNA polymerase III subunit delta' [K02341; EC 2.7.7.7]
* L897_07925: DNA polymerase III subunit epsilon [K02342; EC 2.7.7.7]
* L897_05545: DNA polymerase III subunit gamma/tau [K02343; EC 2.7.7.7]
* L897_00755: single-stranded DNA-binding protein [K03111]
* L897_07785: single-stranded DNA-binding protein [K03111]
* L897_01580: replication initiation and membrane attachment protein [K03346]
* L897_08965: Holliday junction DNA helicase RuvA [K03550]
* L897_00345: Holliday junction DNA helicase RuvB [K03551; EC 5.6.2.4]
* L897_08950: recombinase RecA [K03553]
* recX (L897_06565): recombinase RecX [K03565]
* L897_07850: exodeoxyribonuclease V subunit alpha [K03581; EC 3.1.11.5]
* L897_00260: DNA repair protein RecO [K03584]
* L897_09210: recombinase RecF [K03629]
* L897_06130: DNA repair protein RecN [K03631]
* L897_07325: ATP-dependent DNA helicase [K03655; EC 5.6.2.4]
* L897_04830: ATP-dependent DNA helicase PcrA [K03657; EC 5.6.2.4]
* L897_06785: Holliday junction resolvase [K03700]
* L897_08380: DNA polymerase III PolC [K03763; EC 2.7.7.7]
* L897_06705: primosome assembly protein PriA [K04066; EC 5.6.2.4]
* L897_05760: recombinase RecR [K06187]
* L897_03810: single-stranded DNA exonuclease [K07462; EC 3.1.-.-]
* L897_01585: primosomal protein DnaI [K11144]
* L897_03160: ATP-dependent helicase [K16898; EC 5.6.2.4, 3.1.-.-]
* L897_03155: ATP-dependent helicase [K16899; EC 5.6.2.4, 3.1.-.-]

This pathway is Homologous recombination - Streptococcus pyogenes HSC5 (serotype M14).
KEGG pathway spyh03440
Class: Genetic Information Processing > Replication and repair
